Alanine and aspartate metabolism in Escherichia coli EC1736
Subsystem of AGORA2 Escherichia coli EC1736, a genome-scale metabolic model of Escherichia coli EC1736, version 2.01. It holds 14 reactions and 19 genes.

1. Alanine Racemase, EC 5.1.1.1
   L-alanine <=> D-alanine  (cytosol)
   Genes: 1005538.3.1563.peg or 1005538.3.4976.peg

2. D-alanine--D-alanine ligase (EC 6.3.2.4)
   2 D-alanine + ATP => ADP + D-Alanyl-D-alanine + H+ + phosphate  (cytosol)

3. D-Amino acid dehydrogenase, EC 1.4.99.1
   D-alanine + FAD + H2O => FADH2 + Ammonium + Pyruvate  (cytosol)
   Genes: WP_001266908.1 or ECEC1736_RS17620

4. N-Acetyl-L-Aspartate Amidohydrolase, EC 3.5.1.15
   N-acetyl-L-aspartate(2-) + H2O => Acetate + L-aspartate  (cytosol)
   Genes: ECEC1736_RS14370

5. Argininosuccinate Synthase, EC 6.3.4.5
   L-aspartate + ATP + L-citrulline => AMP + N(omega)-(L-Arginino)succinate + H+ + Diphosphate  (cytosol)
   Genes: 1005538.3.3963_23.peg

6. Argininosuccinate Lyase, EC 4.3.2.1
   N(omega)-(L-Arginino)succinate <=> L-arginine + Fumarate  (cytosol)
   Genes: 1005538.3.1488_25.peg or 1005538.3.4870_26.peg

7. Asparagine Synthase (Glutamine-Hydrolysing), EC 6.3.5.4
   L-aspartate + ATP + L-glutamine + H2O => AMP + L-asparagine + L-glutamate + H+ + Diphosphate  (cytosol)
   Genes: 1005538.3.702_11.peg

8. L Aspartate ammonia ligase ADP forming
   L-aspartate + ATP + Ammonium <=> ADP + L-asparagine + H+ + phosphate  (cytosol)
   Genes: ECEC1736_RS07595

9. L-Asparagine:hydroxylamine gamma-aspartyltransferase
   L-asparagine + H+ + Hydroxylamine <=> L-Aspartylhydroxamate + Ammonium  (cytosol)
   Genes: WP_000785835.1

10. L-Asparagine Amidohydrolase / Cyanoamino Acid Metabolism / Nitrogen Metabolism Ec:3.5.1.1 Ec:3.5.1.38
   L-asparagine + H2O => L-aspartate + Ammonium  (cytosol)
   Genes: 1005538.3.2254_16.peg or 1005538.3.3738_15.peg

11. asparagine synthetase, EC 6.3.1.1
   L-aspartate + ATP + Ammonium => AMP + L-asparagine + H+ + Diphosphate  (cytosol)
   Genes: 1005538.3.4645.peg

12. L-aspartase, EC 4.3.1.1
   L-aspartate => Fumarate + Ammonium  (cytosol)
   Genes: ECEC1736_RS01635 or WP_000069437.1

13. Aspartate Transaminase, EC 2.6.1.1
   2-Oxoglutarate + L-aspartate <=> L-glutamate + Oxaloacetate  (cytosol)
   Genes: 1005538.3.1017.peg

14. threo-3-hydroxy-L-aspartate ammonia-lyase
   threo-3-Hydroxy-L-aspartate <=> Ammonium + Oxaloacetate  (cytosol)
   Genes: ECEC1736_RS21365 or WP_000695037.1

Genes: 1005538.3.1563.peg, 1005538.3.4976.peg, 1005538.3.1488_25.peg, 1005538.3.4870_26.peg, 1005538.3.3963_23.peg, 1005538.3.702_11.peg, 1005538.3.4645.peg, ECEC1736_RS07595, ECEC1736_RS01635, WP_000069437.1, 1005538.3.1017.peg, WP_001266908.1, ECEC1736_RS17620, WP_000785835.1, ECEC1736_RS14370, ECEC1736_RS21365, WP_000695037.1, 1005538.3.2254_16.peg, 1005538.3.3738_15.peg